metacyc_16_0_correct_with_REVERSE (sthiele/pyasp): sulfolactate degradation I
Organism: an organism or community that the file does not name
3 reactions.
The model file names no subsystems; reactions are grouped by the subsystem or pathway that their identifiers have in BiGG, VMH, KEGG or MetaCyc, so a group may be only a fragment of its pathway.

1. (R)-2-Hydroxyacid:NAD+ oxidoreductase
   (2S)-3-sulfolactate: C3H4O6S + NAD+: C21H26N7O14P2 <=> 3-sulfopyruvate: C3H2O6S + NADH: C21H27N7O14P2 + H+: H  (CCO-CYTOSOL)

2. (R)-2-hydroxyacid:NADP+ oxidoreductase
   (2R)-3-sulfolactate: C3H4O6S + NADP+: C21H25N7O17P3 <=> 3-sulfopyruvate: C3H2O6S + NADPH: C21H26N7O17P3 + H+: H  (CCO-CYTOSOL)

3. (2R)-3-sulfolactate bisulfite-lyase (pyruvate-forming)
   (2R)-3-sulfolactate: C3H4O6S => pyruvate: C3H3O3 + bisulfite: HO3S  (CCO-CYTOSOL)